A KEGG organism pathway
Organism: Rhodococcus sp. SGAir0479 (Prokaryotes > Bacteria > Actinomycetota > Rhodococcus)
Derived from the reference map by orthology, which does not show that the pathway is active here.
Only part of this genome's gene assignments is listed here.

Reactions:
(R)-Methylmalonyl-CoA <=> Succinyl-CoA (R00833, EC 5.4.99.2). Catalysed by methylmalonyl-CoA mutase: mutA (E7742_07055), scpA (E7742_07060).
Succinate <=> Fumarate. Quinone + Succinate <=> Hydroquinone + Fumarate (R02164, EC 1.3.5.1). Catalysed by succinate dehydrogenase flavoprotein subunit: E7742_09465, E7742_13195; succinate dehydrogenase membrane anchor subunit: E7742_13190.
Fumarate <=> (S)-Malate. (S)-Malate <=> Fumarate + H2O (R01082, EC 4.2.1.2). Catalysed by fumarate hydratase, class I: E7742_02760.
Succinate => Succinyl-CoA. ATP + Succinate + CoA <=> ADP + Orthophosphate + Succinyl-CoA (R00405, EC 6.2.1.5). Catalysed by succinyl-CoA synthetase alpha subunit: sucD (E7742_01725); succinyl-CoA synthetase beta subunit: sucC (E7742_01720).
5,10-Methylenetetrahydrofolate => 5-Methyltetrahydrofolate. 5-Methyltetrahydrofolate + NAD+ <=> 5,10-Methylenetetrahydrofolate + NADH + H+ (R07168, EC 1.5.1.54). Catalysed by methylenetetrahydrofolate reductase (NADH): metF (E7742_09865).

Name of this pathway: Carbon fixation pathways in prokaryotes - Rhodococcus sp. SGAir0479
KEGG pathway rhsq00720
Class: Metabolism > Energy metabolism

Carbon fixation is an important pathway for autotrophs living in various environments. Plants and cyanobacteria fix CO2 as organic compounds using solar energy mainly by the reductive pentose phosphate cycle (also called Calvin cycle, Calvin-Benson cycle, or Calvin-Benson-Bassham cycle). There are, at least, five additional carbon fixation pathways known to exist in autotrophic bacteria and archaea, which differ in reducing compounds, energy source, and oxygen sensitivity of enzymes. (i) The reductive citric acid cycle (Arnon-Buchanan cycle) is found in microaerophiles and anaerobes, such as green sulfur bacteria. In one complete turn of this cycle, four molecules of CO2 are fixed by the enzymes that are sensitive to oxygen, resulting in the production of one molecule of oxaloacetate, which is itself an intermediate of the cycle. (ii) The reductive acetyl-CoA pathway (Wood-Ljungdahl pathway) is found in strictly anaerobic bacteria and archaea (Proteobacteria, Planctomycetes, Spirochaetes, and Euryarchaeota), some of which are methane-forming. A bifunctional enzyme, carbon monoxide dehydrogenase/acetyl-CoA synthase, catalyzes the reactions from CO2 to CO and from CO2 to a methyl group, and then to generate acetyl-CoA. (iii) The 3-hydroxypropionate bicycle is found in some green non-sulphur bacteria of the family Chloroflexaceae. In one complete turn of this bicycle, three molecules of bicarbonate are converted into one molecule of pyruvate. In addition, this bicycle provides the secondary benefit of useful intermediates for biosynthesis: acetyl-CoA, glyoxylate, and succinyl-CoA. (iv) The hydroxypropionate-hydroxybutyrate cycle is found in aerobic Crenarchaeota, Acidianus, Metallosphaera, and Sulfolobales. Some of the intermediates and the carboxylation reactions are the same as in the 3-hydroxypropionate bicycle. One complete turn of this cycle generates two molecules of acetyl-CoA, one of which is reutilized in the the cycle and the other is removed for cell material biosynthesis. (v) The dicarboxylate-hydroxybutyrate cycle was named after its intermediates: succinate (a kind of dicarboxylate) and hydroxybutyrate. This cycle has been found only in Ignicoccus hospitals, a strictly anaerobic hyperthermophilic archaea. Recent genome study suggests that this cycle may exist in Desulfurococcales (to which Ignicoccus belongs) and Thermoproteales (a taxon close to the origin of archaea). The first half of the cycle, from acetyl-CoA to succinate-CoA, corresponds to the reductive citric acid cycle and the latter half of the cycle, from succinate-CoA to two molecules of acetyl-CoA, corresponds to the hydroxypropionate-hydroxybutyrate cycle.
